L-glutamate degradation V (via hydroxyglutarate) in Eubacterium limosum
Subsystem of Generated by homology with MetaCyc database (JunGeng/Microbiota-D3), a genome-scale metabolic model of Eubacterium limosum. It holds 5 reactions and 9 genes.

1. glutamate dehydrogenase (NAD-dependent);NAD-dependent glutamate dehydrogenase, EC 1.4.1.2
   L-glutamate + NAD+ + H2O => 2-oxoglutarate + ammonium + NADH + H+  (system)
   Genes: B2M23_RS12785 [WP_038354043.1]

2. acetyl-CoA C-acetyltransferase;acetoacetyl-CoA thiolase;acetyl-CoA acetyltransferase;acetoacetyl-CoA beta-ketothiolase, EC 2.3.1.9
   2 acetyl-CoA <=> acetoacetyl-CoA + CoA  (system)
   Genes: B2M23_RS01190 [WP_038350953.1]

3. (S)-3-hydroxybutyryl-CoA dehydrogenase;hydroxybutyryl-coA dehydrogenase;(S)-3-hydroxybutanoyl-CoA dehydrogeanse, EC 1.1.1.35
   NAD+ + (S)-3-hydroxybutanoyl-CoA <=> acetoacetyl-CoA + NADH + H+  (system)
   Genes: B2M23_RS01180 [WP_013378877.1]

4. butyryl-CoA dehydrogenase;butanoyl-CoA dehydrogenase, EC 1.3.8.1
   butanoyl-CoA + ETF-Oxidized + H+ <=> crotonyl-CoA + ETF-Reduced  (system)
   Genes: B2M23_RS01175 [WP_013378878.1] or B2M23_RS07580 [WP_038353017.1] or WP_081571093.1 or B2M23_RS14810 [WP_081571245.1]
   Evidence: PMID 13130521, 13319294, 13130522, 7601336

5. crotonyl-CoA hydratase;(S)-3-hydroxybutanoyl-CoA hydratase;crotonase;(S)-3-hydroxybutanoyl-CoA hydro-lyase (crotonoyl-CoA-forming);3-hydroxybutyryl-CoA dehydratase, EC 4.2.1.150
   (S)-3-hydroxybutanoyl-CoA <=> crotonyl-CoA + H2O  (system)
   Genes: B2M23_RS01185 [WP_038350952.1] or B2M23_RS07570 [WP_038353019.1]